Fatty acid biosynthesis in Anaerolinea thermophila (strain DSM 14523 / JCM 11388 / NBRC 100420 / UNI-1)
Subsystem of Path2Models BMID000000140949, a genome-scale metabolic model of Anaerolinea thermophila (strain DSM 14523 / JCM 11388 / NBRC 100420 / UNI-1). It holds 24 reactions and 7 genes.
The model assigns no subsystems; reactions are grouped by the KEGG pathway of their KEGG reaction, so a group may be only a fragment of its pathway. Arrows are two-way because the pipeline did not curate directions.

- H(+) + But-2-enoyl-[acyl-carrier protein] + NADPH ⇌ Butyryl-[acp] + NADP(+) in the intracellular. Butyryl-[acyl-carrier protein]:malonyl-CoA C-acyltransferase(decarboxylating, oxoacyl- and enoyl-reducing and thioester-hydrolysing) (EC 1.3.1.10), encoded by ANT_17280. KEGG R04430.
- H(+) + NADH(2-) + But-2-enoyl-[acyl-carrier protein] ⇌ Butyryl-[acp] + NAD(+) in the intracellular. Butyryl-[acyl-carrier protein]:malonyl-CoA C-acyltransferase(decarboxylating, oxoacyl- and enoyl-reducing) (EC 1.3.1.9, 2.3.1.86), encoded by ANT_17280. KEGG R04429.
- H(+) + NADH(2-) + trans-Hexadec-2-enoyl-[acp] ⇌ NAD(+) + palmitoyl-[acyl-carrier protein] in the intracellular. Hexadecanoyl-[acyl-carrier protein]:malonyl-CoA C-acyltransferase(decarboxylating, oxoacyl- and enoyl-reducing) (EC 1.3.1.9, 2.3.1.86), encoded by ANT_17280. KEGG R04969.
- H(+) + trans-Hexadec-2-enoyl-[acp] + NADPH ⇌ NADP(+) + palmitoyl-[acyl-carrier protein] in the intracellular. Hexadecanoyl-[acyl-carrier protein:malonyl-CoA C-acyltransferase(decarboxylating, oxoacyl- and enoyl-reducing and thioester-hydrolysing) (EC 1.3.1.10, 2.3.1.85), encoded by ANT_17280. KEGG R04970.
- H(+) + trans-Tetradec-2-enoyl-[acp] + NADPH ⇌ NADP(+) + myristoyl-[acyl-carrier protein] in the intracellular. Tetradecanoyl-[acyl-carrier protein]:malonyl-CoA C-acyltransferase(decarboxylating, oxoacyl- and enoyl-reducing and thioester-hydrolysing) (EC 1.3.1.10, 2.3.1.85), encoded by ANT_17280. KEGG R04967.
- H(+) + NADH(2-) + trans-Tetradec-2-enoyl-[acp] ⇌ myristoyl-[acyl-carrier protein] + NAD(+) in the intracellular. Tetradecanoyl-[acyl-carrier protein]:malonyl-CoA C-acyltransferase(decarboxylating, oxoacyl- and enoyl-reducing) (EC 1.3.1.9, 2.3.1.86), encoded by ANT_17280. KEGG R04966.
- H(+) + NADH(2-) + trans-Dodec-2-enoyl-[acp] ⇌ a dodecanoyl-[acp] + NAD(+) in the intracellular. Dodecanoyl-[acyl-carrier protein]:malonyl-CoA C-acyltransferase(decarboxylating, oxoacyl- and enoyl-reducing) (EC 1.3.1.9, 2.3.1.86), encoded by ANT_17280. KEGG R04724.
- H(+) + trans-Dodec-2-enoyl-[acp] + NADPH ⇌ NADP(+) + a dodecanoyl-[acp] in the intracellular. Dodecanoyl-[acyl-carrier protein]: malonyl-CoA C-acyltransferase(decarboxylating, oxoacyl- and enoyl-reducing and thioester-hydrolysing) (EC 1.3.1.10, 2.3.1.85), encoded by ANT_17280. KEGG R04725.
- H2O + a dodecanoyl-[acp] ⇌ H(+) + laurate + holo-[acyl-carrier protein] in the intracellular. Dodecanoyl-[acyl-carrier-protein] hydrolase (EC 3.1.2.14, 3.1.2.21), no gene assigned. KEGG R04014.
- H(+) + trans-Dec-2-enoyl-[acp] + NADPH ⇌ decanoyl-[acyl-carrier protein] + NADP(+) in the intracellular. Decanoyl-[acyl-carrier protein]:malonyl-CoA C-acyltransferase(decarboxylating, oxoacyl- and enoyl-reducing and thioester-hydrolysing) (EC 1.3.1.10, 2.3.1.85), encoded by ANT_17280. KEGG R04962.
- H(+) + NADH(2-) + trans-Dec-2-enoyl-[acp] ⇌ decanoyl-[acyl-carrier protein] + NAD(+) in the intracellular. Decanoyl-[acyl-carrier protein]:malonyl-CoA C-acyltransferase(decarboxylating, oxoacyl- and enoyl-reducing) (EC 1.3.1.9, 2.3.1.86), encoded by ANT_17280. KEGG R04961.
- H(+) + NADH(2-) + trans-Oct-2-enoyl-[acp] ⇌ NAD(+) + octanoyl-[acyl-carrier protein] in the intracellular. Octanoyl-[acyl-carrier protein]:malonyl-CoA C-acyltransferase(decarboxylating, oxoacyl- and enoyl-reducing) (EC 1.3.1.9, 2.3.1.86), encoded by ANT_17280. KEGG R04958.
- H(+) + NADH(2-) + trans-Hex-2-enoyl-[acp] ⇌ Hexanoyl-[acp] + NAD(+) in the intracellular. Hexanoyl-[acyl-carrier protein]:malonyl-CoA C-acyltransferase(decarboxylating, oxoacyl- and enoyl-reducing) (EC 1.3.1.9, 2.3.1.86), encoded by ANT_17280. KEGG R04955.
- H(+) + trans-Hex-2-enoyl-[acp] + NADPH ⇌ Hexanoyl-[acp] + NADP(+) in the intracellular. Hexanoyl-[acyl-carrier protein]:oxoacyl- and enoyl-reducing and thioester-hydrolysing) (EC 1.3.1.10, 2.3.1.85), encoded by ANT_17280. KEGG R04956.
- H(+) + trans-Oct-2-enoyl-[acp] + NADPH ⇌ NADP(+) + octanoyl-[acyl-carrier protein] in the intracellular. Octanoyl-[acyl-carrier protein]:malonyl-CoA C-acyltransferase(decarboxylating, oxoacyl- and enoyl-reducing and thioester-hydrolysing) (EC 1.3.1.10, 2.3.1.85), encoded by ANT_17280. KEGG R04959.
- H(+) + 3-Oxostearoyl-[acp] + NADPH ⇌ 3-Hydroxyoctadecanoyl-[acp] + NADP(+) in the intracellular. R07763 (EC 1.1.1.100), encoded by ANT_22510 or ANT_30690. KEGG R07763.
- H(+) + 3-oxopalmitoyl-[acyl-carrier protein] + NADPH ⇌ (3R)-3-Hydroxypalmitoyl-[acyl-carrier protein] + NADP(+) in the intracellular. (3R)-3-Hydroxypalmitoyl-[acyl-carrier-protein]:NADP+ oxidoreductase (EC 1.1.1.100, 2.3.1.85, 2.3.1.86), encoded by ANT_22510 or ANT_30690. KEGG R04543.
- H(+) + 3-Oxotetradecanoyl-[acp] + NADPH ⇌ (3R)-3-Hydroxytetradecanoyl-[acyl-carrier protein] + NADP(+) in the intracellular. (3R)-3-Hydroxytetradecanoyl-[acyl-carrier-protein]:NADP+ oxidoreductase (EC 1.1.1.100, 2.3.1.85, 2.3.1.86), encoded by ANT_22510 or ANT_30690. KEGG R04566.
- H(+) + 3-Oxododecanoyl-[acp] + NADPH ⇌ (R)-3-Hydroxydodecanoyl-[acp] + NADP(+) in the intracellular. (3R)-3-Hydroxydodecanoyl-[acyl-carrier-protein]:NADP+ oxidoreductase (EC 1.1.1.100, 2.3.1.85, 2.3.1.86), encoded by ANT_22510 or ANT_30690. KEGG R04964.
- H(+) + 3-Oxodecanoyl-[acp] + NADPH ⇌ (3R)-3-Hydroxydecanoyl-[acyl-carrier protein] + NADP(+) in the intracellular. (3R)-3-Hydroxydecanoyl-[acyl-carrier-protein]:NADP+ oxidoreductase (EC 1.1.1.100, 2.3.1.85, 2.3.1.86), encoded by ANT_22510 or ANT_30690. KEGG R04534.
- H(+) + 3-Oxooctanoyl-[acp] + NADPH ⇌ (3R)-3-Hydroxyoctanoyl-[acyl-carrier protein] + NADP(+) in the intracellular. (3R)-3-Hydroxyoctanoyl-[acyl-carrier-protein]:NADP+ oxidoreductase (EC 1.1.1.100, 2.3.1.85, 2.3.1.86), encoded by ANT_22510 or ANT_30690. KEGG R04536.
- H(+) + 3-Oxohexanoyl-[acp] + NADPH ⇌ (R)-3-Hydroxyhexanoyl-[acp] + NADP(+) in the intracellular. (3R)-3-Hydroxyhexanoyl-[acyl-carrier-protein]:NADP+ oxidoreductase (EC 1.1.1.100, 2.3.1.85, 2.3.1.86), encoded by ANT_22510 or ANT_30690. KEGG R04953.
- H(+) + acetoacetyl-[acyl-carrier protein] + NADPH ⇌ NADP(+) + (3R)-3-Hydroxybutanoyl-[acyl-carrier protein] in the intracellular. (3R)-3-Hydroxybutanoyl-[acyl-carrier protein]:NADP+ oxidoreductase (EC 1.1.1.100, 2.3.1.85, 2.3.1.86), encoded by ANT_22510 or ANT_30690. KEGG R04533.
- diphosphate(3-) + AMP + palmitoyl-CoA ⇌ palmitate + CoA + ATP in the intracellular. Palmitate:CoA ligase (AMP-forming) (EC 6.2.1.12, 6.2.1.3), encoded by ANT_20900 or ANT_28660 or MetaCyc_GH0F_2041_MONOMER or MetaCyc_GH0F_2043_MONOMER. KEGG R01280.

Genes: ANT_17280, ANT_22510, ANT_30690, ANT_20900, ANT_28660, MetaCyc_GH0F_2041_MONOMER, MetaCyc_GH0F_2043_MONOMER